One subsystem of AGORA 1.03 Staphylococcus arlettae CVD059, a genome-scale metabolic model of Staphylococcus arlettae CVD059: 173 reactions and 137 genes (part 1 of 2).

1. 1,2 diacylglycerol transport (extracellular to cytoplasm, n-C18:0)
   1,2-Diacyl-sn-glycerol (dioctadecanoyl, n-C18:0) [extracellular space] => 1,2-Diacyl-sn-glycerol (dioctadecanoyl, n-C18:0) [cytosol]

2. meso-2,6-Diaminoheptanedioate transport via proton symport, reversible
   meso-2,6-Diaminoheptanedioate [extracellular space] + proton [extracellular space] <=> meso-2,6-Diaminoheptanedioate [cytosol] + proton [cytosol]

3. 3-Methyl-2-oxopentanoate transport via proton symport reversible
   3-methyl-2-oxopentanoate [extracellular space] + proton [extracellular space] <=> 3-methyl-2-oxopentanoate [cytosol] + proton [cytosol]

4. 4-aminobenzoic acid transport via proton symport
   4-Aminobenzoate [extracellular space] + proton [extracellular space] => 4-Aminobenzoate [cytosol] + proton [cytosol]

5. 4-Hydroxybenzoate transport via proton symport
   4-hydroxybenzoate [extracellular space] + proton [extracellular space] <=> 4-hydroxybenzoate [cytosol] + proton [cytosol]

6. Acetaldehyde Reversible Transport
   acetaldehyde [extracellular space] <=> acetaldehyde [cytosol]

7. N-Acetyl-D-glucosamine transport via PEP:Pyr PTS
   N-acetyl-D-glucosamine [extracellular space] + Phosphoenolpyruvate [cytosol] => N-acetyl-D-glucosamine 6-phosphate(2-) [cytosol] + pyruvate [cytosol]
   Genes: g.25560.CDS.2407 and g.25560.CDS.2125 and g.25560.CDS.1511 and g.25560.CDS.1511

8. Acetate Reversible Transport via Proton Symport
   acetate [extracellular space] + proton [extracellular space] <=> acetate [cytosol] + proton [cytosol]

9. Adenosine Transport Cnt3
   Adenosine [extracellular space] + proton [extracellular space] <=> Adenosine [cytosol] + proton [cytosol]
   Genes: g.25560.CDS.308

10. Adenosylcobalamin transport via ABC system
   Adenosylcobalamin [extracellular space] + ATP [cytosol] + Water [cytosol] => Adenosylcobalamin [cytosol] + ADP [cytosol] + proton [cytosol] + hydrogenphosphate [cytosol]
   Genes: g.25560.CDS.2151 and unknown genes

11. 2-oxoglutarate reversible transport via symport
   2-Oxoglutarate [extracellular space] + proton [extracellular space] <=> 2-Oxoglutarate [cytosol] + proton [cytosol]
   Genes: g.25560.CDS.1463 or g.25560.CDS.1939

12. L-alanyl-L-aspartate transport via ABC system
   L-alanyl-L-aspartate [extracellular space] + ATP [cytosol] + Water [cytosol] => ADP [cytosol] + L-alanyl-L-aspartate [cytosol] + proton [cytosol] + hydrogenphosphate [cytosol]
   Genes: g.25560.CDS.1972 or g.25560.CDS.1799 or g.25560.CDS.1836 or g.25560.CDS.1027

13. L-alanyl-L-glutamine transport via ABC system
   L-alanyl-L-glutamine [extracellular space] + ATP [cytosol] + Water [cytosol] => ADP [cytosol] + L-alanyl-L-glutamine [cytosol] + proton [cytosol] + hydrogenphosphate [cytosol]
   Genes: g.25560.CDS.1972 or g.25560.CDS.1799 or g.25560.CDS.1836 or g.25560.CDS.1027

14. L-alanyl-L-glutamate transport via ABC system
   L-alanyl-L-glutamate [extracellular space] + ATP [cytosol] + Water [cytosol] => ADP [cytosol] + L-alanyl-L-glutamate [cytosol] + proton [cytosol] + hydrogenphosphate [cytosol]
   Genes: g.25560.CDS.1972 or g.25560.CDS.1799 or g.25560.CDS.1836 or g.25560.CDS.1027

15. L-alanylglycine transport via ABC system
   L-alanylglycine [extracellular space] + ATP [cytosol] + Water [cytosol] => ADP [cytosol] + L-alanylglycine [cytosol] + proton [cytosol] + hydrogenphosphate [cytosol]
   Genes: g.25560.CDS.1972 or g.25560.CDS.1799 or g.25560.CDS.1836 or g.25560.CDS.1027

16. L-alanyl-L-histidine transport via ABC system
   L-alanyl-L-histidine [extracellular space] + ATP [cytosol] + Water [cytosol] => ADP [cytosol] + L-alanyl-L-histidine [cytosol] + proton [cytosol] + hydrogenphosphate [cytosol]
   Genes: g.25560.CDS.1972 or g.25560.CDS.1799 or g.25560.CDS.1836 or g.25560.CDS.1027

17. L-alanyl-L-leucine transport via ABC system
   L-alanyl-L-leucine [extracellular space] + ATP [cytosol] + Water [cytosol] => ADP [cytosol] + L-alanyl-L-leucine [cytosol] + proton [cytosol] + hydrogenphosphate [cytosol]
   Genes: g.25560.CDS.1972 or g.25560.CDS.1799 or g.25560.CDS.1836 or g.25560.CDS.1027

18. L-alanyl-L-threonine transport via ABC system
   L-alanyl-L-threonine [extracellular space] + ATP [cytosol] + Water [cytosol] => ADP [cytosol] + L-alanyl-L-threonine [cytosol] + proton [cytosol] + hydrogenphosphate [cytosol]
   Genes: g.25560.CDS.1972 or g.25560.CDS.1799 or g.25560.CDS.1836 or g.25560.CDS.1027

19. L-Alanine Reversible Transport via Proton Symport
   L-alanine [extracellular space] + proton [extracellular space] <=> L-alanine [cytosol] + proton [cytosol]
   Genes: g.25560.CDS.2332

20. Alanine-Sodium symporter
   L-alanine [extracellular space] + Sodium [extracellular space] <=> L-alanine [cytosol] + Sodium [cytosol]
   Genes: g.25560.CDS.1196

21. Allatoin transport in via proton symport
   Allantoin [extracellular space] + proton [extracellular space] <=> Allantoin [cytosol] + proton [cytosol]
   Genes: g.25560.CDS.1996

22. arbutin transport via PEP:Pyr PTS
   Arbutin [extracellular space] + Phosphoenolpyruvate [cytosol] => Arbutin 6-phosphate [cytosol] + pyruvate [cytosol]
   Genes: g.25560.CDS.2125 and g.25560.CDS.2407 and g.25560.CDS.1689 and g.25560.CDS.1689 and g.25560.CDS.1689

23. L-arabinose transport via ABC system, EC 3.6.3.17
   L-arabinose [extracellular space] + ATP [cytosol] + Water [cytosol] => ADP [cytosol] + L-arabinose [cytosol] + proton [cytosol] + hydrogenphosphate [cytosol]

24. L-arabinose transport via proton symport
   L-arabinose [extracellular space] + proton [extracellular space] <=> L-arabinose [cytosol] + proton [cytosol]
   Genes: g.25560.CDS.210

25. L arginine transport in via proton symport
   L-argininium(1+) [extracellular space] + proton [extracellular space] => L-argininium(1+) [cytosol] + proton [cytosol]

26. Y+Lat2 Utilized Transport
   L-argininium(1+) [extracellular space] + Ornithine [cytosol] <=> L-argininium(1+) [cytosol] + Ornithine [extracellular space]
   Genes: g.25560.CDS.272 or g.25560.CDS.454

27. arsenobetaine transport in via ABC system
   Arsenobetaine [extracellular space] + ATP [cytosol] + Water [cytosol] => ADP [cytosol] + Arsenobetaine [cytosol] + proton [cytosol] + hydrogenphosphate [cytosol]
   Genes: unknown gene and g.25560.CDS.723 and unknown gene

28. arsenobetaine transport in via proton symport
   Arsenobetaine [extracellular space] + proton [extracellular space] <=> Arsenobetaine [cytosol] + proton [cytosol]
   Genes: g.25560.CDS.771 or g.25560.CDS.359 or g.25560.CDS.696 or g.25560.CDS.2050 or g.25560.CDS.2091

29. L-asparagine reversible transport via proton symport
   L-asparagine [extracellular space] + proton [extracellular space] <=> L-asparagine [cytosol] + proton [cytosol]

30. arsenite transport via diffusion
   arsenite [extracellular space] <=> arsenite [cytosol]
   Genes: g.25560.CDS.836 or g.25560.CDS.68

31. Arsenate transport via permease
   arsenate [extracellular space] <=> arsenate [cytosol]
   Genes: g.25560.CDS.68 or g.25560.CDS.836

32. L-aspartate reversible transport via proton symport
   L-aspartate(1-) [extracellular space] + proton [extracellular space] <=> L-aspartate(1-) [cytosol] + proton [cytosol]

33. Biotin transport via ABC system
   ATP [cytosol] + Biotin [extracellular space] + Water [cytosol] => ADP [cytosol] + Biotin [cytosol] + proton [cytosol] + hydrogenphosphate [cytosol]
   Genes: g.25560.CDS.222

34. Calcium transport via proton antiport, irreversible
   calcium(2+) [extracellular space] + proton [cytosol] => calcium(2+) [cytosol] + proton [extracellular space]
   Genes: unknown gene

35. Cob(1)alamin transport via ABC system, EC 3.6.3.33
   ATP [cytosol] + Cob(I)alamin [extracellular space] + Water [cytosol] => ADP [cytosol] + Cob(I)alamin [cytosol] + proton [cytosol] + hydrogenphosphate [cytosol]
   Genes: unknown genes and g.25560.CDS.2151 and unknown gene

36. Cob(II)alamin transport via ABC system
   ATP [cytosol] + Cob(II)alamin [extracellular space] + Water [cytosol] => ADP [cytosol] + Cob(II)alamin [cytosol] + proton [cytosol] + hydrogenphosphate [cytosol]
   Genes: unknown gene and g.25560.CDS.2151 and unknown gene

37. cadmium transport out via ABC system, EC 3.6.3.3, 3.6.3.46
   ATP [cytosol] + Cadmium [cytosol] + Water [cytosol] => ADP [cytosol] + Cadmium [extracellular space] + proton [cytosol] + hydrogenphosphate [cytosol]
   Genes: g.25560.CDS.1340 or g.25560.CDS.169 or g.25560.CDS.2139

38. L-cysteinylglycine transport via ABC system
   ATP [cytosol] + L-cysteinylglycine [extracellular space] + Water [cytosol] => ADP [cytosol] + L-cysteinylglycine [cytosol] + proton [cytosol] + hydrogenphosphate [cytosol]
   Genes: g.25560.CDS.1972 or g.25560.CDS.1799 or g.25560.CDS.1836 or g.25560.CDS.1027

39. choline transport via ABC system
   ATP [cytosol] + Choline [extracellular space] + Water [cytosol] => ADP [cytosol] + Choline [cytosol] + proton [cytosol] + hydrogenphosphate [cytosol]
   Genes: (g.25560.CDS.1194 or g.25560.CDS.1238) and g.25560.CDS.1097 and g.25560.CDS.1471 and g.25560.CDS.1957

40. choline transport via proton symport, reversible
   Choline [extracellular space] + proton [extracellular space] <=> Choline [cytosol] + proton [cytosol]
   Genes: g.25560.CDS.1426

41. Choline ABC transport
   ATP [cytosol] + Choline sulfate [extracellular space] + Water [cytosol] => ADP [cytosol] + Choline sulfate [cytosol] + proton [cytosol] + hydrogenphosphate [cytosol]
   Genes: g.25560.CDS.1471 and g.25560.CDS.1957 and (g.25560.CDS.1194 or g.25560.CDS.1238) and g.25560.CDS.1097

42. citrate-Mg transport in via proton symport
   Citrate-Mg [extracellular space] + proton [extracellular space] => Citrate-Mg [cytosol] + proton [cytosol]
   Genes: g.25560.CDS.982

43. CO2 Transporter via Diffusion
   carbon dioxide [extracellular space] <=> carbon dioxide [cytosol]
   Genes: unknown gene

44. cobalt transport in/out via permease (no H+)
   Co2+ [cytosol] <=> Co2+ [extracellular space]
   Genes: g.25560.CDS.1393 or g.25560.CDS.1545

45. L-carnitine transport via ABC system
   ATP [cytosol] + L-Carnitine [extracellular space] + Water [cytosol] => ADP [cytosol] + L-Carnitine [cytosol] + proton [cytosol] + hydrogenphosphate [cytosol]
   Genes: g.25560.CDS.1097 and (g.25560.CDS.1238 or g.25560.CDS.1194) and g.25560.CDS.1957 and g.25560.CDS.1471

46. Crotono-betaine ABC transport
   ATP [cytosol] + crotonobetaine [extracellular space] + Water [cytosol] => ADP [cytosol] + crotonobetaine [cytosol] + proton [cytosol] + hydrogenphosphate [cytosol]
   Genes: g.25560.CDS.723 and unknown genes

47. L-cysteine transport via ABC system, EC 3.6.3.21
   ATP [cytosol] + L-cysteine [extracellular space] + Water [cytosol] => ADP [cytosol] + L-cysteine [cytosol] + proton [cytosol] + hydrogenphosphate [cytosol]
   Genes: g.25560.CDS.589

48. Cytidine Transport in via Proton Symport, Reversible
   Cytidine [extracellular space] + proton [extracellular space] <=> Cytidine [cytosol] + proton [cytosol]
   Genes: g.25560.CDS.308

49. deoxyadenosine transport in via proton symport reversible
   2-deoxyadenosine [extracellular space] + proton [extracellular space] <=> 2-deoxyadenosine [cytosol] + proton [cytosol]
   Genes: unknown gene and g.25560.CDS.308

50. D-Alanine Transport via Proton Symport
   D-alanine [extracellular space] + proton [extracellular space] <=> D-alanine [cytosol] + proton [cytosol]
   Genes: (g.25560.CDS.204 or g.25560.CDS.1890 or g.25560.CDS.471) or g.25560.CDS.2332 or ((g.25560.CDS.471 or g.25560.CDS.1890 or g.25560.CDS.204) and unknown gene)

51. deoxycytidine transport in via proton symport reversible
   Deoxycytidine [extracellular space] + proton [extracellular space] <=> Deoxycytidine [cytosol] + proton [cytosol]
   Genes: g.25560.CDS.308

52. deoxyguanosine transport in via proton symport
   Deoxyguanosine [extracellular space] + proton [extracellular space] => Deoxyguanosine [cytosol] + proton [cytosol]
   Genes: g.25560.CDS.308

53. deoxyinosine transport in via proton symport
   Deoxyinosine [extracellular space] + proton [extracellular space] => Deoxyinosine [cytosol] + proton [cytosol]
   Genes: g.25560.CDS.308

54. Deoxyribose transport via ABC system
   ATP [cytosol] + 2-deoxy-D-ribose [extracellular space] + Water [cytosol] => ADP [cytosol] + 2-deoxy-D-ribose [cytosol] + proton [cytosol] + hydrogenphosphate [cytosol]
   Genes: unknown genes and g.25560.CDS.695 and unknown gene

55. d_Serine transport via proton symport
   proton [extracellular space] + D-serine [extracellular space] <=> proton [cytosol] + D-serine [cytosol]
   Genes: g.25560.CDS.1890 or g.25560.CDS.471 or g.25560.CDS.204

56. deoxyuridine transport in via proton symport
   Deoxyuridine [extracellular space] + proton [extracellular space] => Deoxyuridine [cytosol] + proton [cytosol]
   Genes: g.25560.CDS.308

57. iron (II) transport via ABC system
   ATP [cytosol] + Fe2+ [extracellular space] + Water [cytosol] => ADP [cytosol] + Fe2+ [cytosol] + proton [cytosol] + hydrogenphosphate [cytosol]

58. Fe2 NAD oxidoreductase
   2 Fe2+ + proton + Nicotinamide adenine dinucleotide <=> 2 Fe3+ + Nicotinamide adenine dinucleotide - reduced  (cytosol)
   Genes: g.25560.CDS.1598

59. iron (III) transport via ABC system, EC 3.6.3.30
   ATP [cytosol] + Fe3+ [extracellular space] + Water [cytosol] => ADP [cytosol] + Fe3+ [cytosol] + proton [cytosol] + hydrogenphosphate [cytosol]
   Genes: unknown gene

60. Ferrichrome transport via ABC module
   ATP [cytosol] + Ferrichrome [extracellular space] + Water [cytosol] => ADP [cytosol] + Ferrichrome [cytosol] + proton [cytosol] + hydrogenphosphate [cytosol]
   Genes: g.25560.CDS.1979 and g.25560.CDS.1068 and (g.25560.CDS.1280 or g.25560.CDS.1125)

61. iron (III) dicitrate transport via ABC system
   ATP [cytosol] + 2 Citrate [extracellular space] + Fe3+ [extracellular space] + Water [cytosol] => ADP [cytosol] + 2 Citrate [cytosol] + Fe3+ [cytosol] + proton [cytosol] + hydrogenphosphate [cytosol]
   Genes: g.25560.CDS.2227

62. formate transport in via proton symport
   Formate [extracellular space] + proton [extracellular space] <=> Formate [cytosol] + proton [cytosol]
   Genes: g.25560.CDS.1053

63. D-fructose transport via PEP:Pyr PTS
   D-Fructose [extracellular space] + Phosphoenolpyruvate [cytosol] => D-Fructose 1-phosphate [cytosol] + pyruvate [cytosol]
   Genes: g.25560.CDS.707 and g.25560.CDS.707 and g.25560.CDS.2125 and g.25560.CDS.707 and g.25560.CDS.2407

64. fumarate reversible transport via symport
   Fumarate [extracellular space] + proton [extracellular space] <=> Fumarate [cytosol] + proton [cytosol]
   Genes: g.25560.CDS.1934

65. Galactitol transport via PEP:Pyr PTS
   galactitol [extracellular space] + Phosphoenolpyruvate [cytosol] => Galactitol 1-phosphate [cytosol] + pyruvate [cytosol]
   Genes: g.25560.CDS.1733 and g.25560.CDS.1302 and g.25560.CDS.2125 and g.25560.CDS.1213 and g.25560.CDS.2407

66. D-Galactose Transport via Proton Symport
   D-Galactose [extracellular space] + 2 proton [extracellular space] <=> D-Galactose [cytosol] + 2 proton [cytosol]
   Genes: g.25560.CDS.210

67. D-glucosamine transport via PEP:Pyr PTS
   D-Glucosamine [extracellular space] + Phosphoenolpyruvate [cytosol] => D-Glucosamine 6-phosphate [cytosol] + pyruvate [cytosol]
   Genes: g.25560.CDS.2125 and g.25560.CDS.2407

68. gbbtn[c] ABC transport
   ATP [cytosol] + gamma-butyrobetaine [extracellular space] + Water [cytosol] => ADP [cytosol] + gamma-butyrobetaine [cytosol] + proton [cytosol] + hydrogenphosphate [cytosol]
   Genes: unknown gene and g.25560.CDS.723 and unknown gene

69. Glycoaldehydye reversible transport
   glycolaldehyde [extracellular space] <=> glycolaldehyde [cytosol]

70. D-gluconate transport via proton symport, reversible
   D-gluconate [extracellular space] + proton [extracellular space] <=> D-gluconate [cytosol] + proton [cytosol]
   Genes: g.25560.CDS.884 or g.25560.CDS.1725

71. D-glucose transport via ABC system, EC 3.6.3.17
   ATP [cytosol] + D-glucose [extracellular space] + Water [cytosol] => ADP [cytosol] + D-glucose [cytosol] + proton [cytosol] + hydrogenphosphate [cytosol]

72. D-glucose transport via PEP:Pyr PTS
   D-glucose [extracellular space] + Phosphoenolpyruvate [cytosol] => D-Glucose 6-phosphate [cytosol] + pyruvate [cytosol]
   Genes: ((g.25560.CDS.977 or g.25560.CDS.1430) and (g.25560.CDS.977 or g.25560.CDS.1430) and (g.25560.CDS.1430 or g.25560.CDS.2362 or g.25560.CDS.977)) or ((g.25560.CDS.1430 or g.25560.CDS.977) and (g.25560.CDS.1430 or g.25560.CDS.977 or g.25560.CDS.2362) and g.25560.CDS.2407 and (g.25560.CDS.1430 or g.25560.CDS.977) and g.25560.CDS.2125) or (g.25560.CDS.1373 and g.25560.CDS.1373)

73. L-glutamine reversible transport via proton symport
   L-glutamine [extracellular space] + proton [extracellular space] <=> L-glutamine [cytosol] + proton [cytosol]

74. L-glutamate transport via proton symport, reversible
   L-glutamate(1-) [extracellular space] + proton [extracellular space] <=> L-glutamate(1-) [cytosol] + proton [cytosol]
   Genes: g.25560.CDS.355 or g.25560.CDS.1530

75. Glycyl-L-asparagine transport via ABC system
   ATP [cytosol] + Glycyl-L-asparagine [extracellular space] + Water [cytosol] => ADP [cytosol] + Glycyl-L-asparagine [cytosol] + proton [cytosol] + hydrogenphosphate [cytosol]
   Genes: g.25560.CDS.1972 or g.25560.CDS.1799 or g.25560.CDS.1836 or g.25560.CDS.1027

76. Glycyl-L-aspartate transport via ABC system
   ATP [cytosol] + Glycyl-L-aspartate [extracellular space] + Water [cytosol] => ADP [cytosol] + Glycyl-L-aspartate [cytosol] + proton [cytosol] + hydrogenphosphate [cytosol]
   Genes: g.25560.CDS.1972 or g.25560.CDS.1799 or g.25560.CDS.1836 or g.25560.CDS.1027

77. Glycine betaine transport via ABC system
   ATP [cytosol] + glycine betaine [extracellular space] + Water [cytosol] => ADP [cytosol] + glycine betaine [cytosol] + proton [cytosol] + hydrogenphosphate [cytosol]
   Genes: (unknown gene and g.25560.CDS.723 and unknown gene) or g.25560.CDS.22 or g.25560.CDS.723

78. Glycine betaine transport via proton symport, reversible
   glycine betaine [extracellular space] + proton [extracellular space] <=> glycine betaine [cytosol] + proton [cytosol]
   Genes: g.25560.CDS.771 or g.25560.CDS.359 or g.25560.CDS.2050 or g.25560.CDS.696 or g.25560.CDS.2091

79. Gly-Cys ABC transporter
   ATP [cytosol] + Gly-Cys [extracellular space] + Water [cytosol] => ADP [cytosol] + Gly-Cys [cytosol] + proton [cytosol] + hydrogenphosphate [cytosol]
   Genes: g.25560.CDS.1972 or g.25560.CDS.1799 or g.25560.CDS.1836 or g.25560.CDS.1027

80. Glycerol Transport via Channel
   Glycerol [cytosol] <=> Glycerol [extracellular space]
   Genes: g.25560.CDS.2262

81. Glycyl-L-glutamine transport via ABC system
   ATP [cytosol] + Glycyl-L-glutamine [extracellular space] + Water [cytosol] => ADP [cytosol] + Glycyl-L-glutamine [cytosol] + proton [cytosol] + hydrogenphosphate [cytosol]
   Genes: g.25560.CDS.1972 or g.25560.CDS.1799 or g.25560.CDS.1836 or g.25560.CDS.1027

82. Glycyl-L-glutamate transport via ABC system
   ATP [cytosol] + Glycyl-L-glutamate [extracellular space] + Water [cytosol] => ADP [cytosol] + Glycyl-L-glutamate [cytosol] + proton [cytosol] + hydrogenphosphate [cytosol]
   Genes: g.25560.CDS.1972 or g.25560.CDS.1799 or g.25560.CDS.1836 or g.25560.CDS.1027

83. Transport of Glycylleucine by the Apical Pept1 Amino Acid Transporters
   Glycylleucine [extracellular space] + proton [extracellular space] => Glycylleucine [cytosol] + proton [cytosol]
   Genes: g.25560.CDS.1972 or g.25560.CDS.1799 or g.25560.CDS.1836 or g.25560.CDS.1027

84. Glycyl-L-methionine transport via ABC system
   ATP [cytosol] + Glycyl-L-methionine [extracellular space] + Water [cytosol] => ADP [cytosol] + Glycyl-L-methionine [cytosol] + proton [cytosol] + hydrogenphosphate [cytosol]
   Genes: g.25560.CDS.1972 or g.25560.CDS.1799 or g.25560.CDS.1836 or g.25560.CDS.1027

Subsystem: Transport, extracellular